ecModel_batch (SysBioChalmers/EnzymeConstrained_humanModels): Beta oxidation of odd-chain fatty acids (mitochondrial)
Organism: Homo sapiens
59 reactions and 11 genes.

1. HMR 3396
   (10Z)-heptadecenoyl-CoA + 7 CoA + 6 FAD + 7 H2O + 7 NAD+ => 7 acetyl-CoA + 6 FADH2 + 7 H+ + 7 NADH + propanoyl-CoA  (mitochondria)

2. HMR 3397
   9-heptadecenoyl-CoA + 7 CoA + 6 FAD + 7 H2O + 7 NAD+ => 7 acetyl-CoA + 6 FADH2 + 7 H+ + 7 NADH + propanoyl-CoA  (mitochondria)

3. (arm)
   FAD + heneicosanoyl-CoA => pmet_HMR_3170  (mitochondria)
   Genes: ACADVL or ACADM or ACAD9

4. (No1)
   6.825e-06 prot_P49748 [extracellular] + pmet_HMR_3170 [mitochondria] => (2E)-heneicosenoyl-CoA [mitochondria] + FADH2 [mitochondria]
   Genes: ACADVL

5. (No1)
   (2E)-heneicosenoyl-CoA [mitochondria] + H2O [mitochondria] + 4.9017e-08 prot_P30084 [extracellular] + 4.9017e-08 prot_P40939 [extracellular] + 4.9017e-08 prot_Q08426 [extracellular] => 3-hydroxyheneicosanoyl-CoA [mitochondria]
   Genes: HADHA and EHHADH and ECHS1

6. (No1)
   3-hydroxyheneicosanoyl-CoA [mitochondria] + NAD+ [mitochondria] + 1.5288e-07 prot_P40939 [extracellular] + 1.5288e-07 prot_Q16836 [extracellular] + 1.5288e-07 prot_Q99714 [extracellular] => 3-oxoheneicosanoyl-CoA [mitochondria] + H+ [mitochondria] + NADH [mitochondria]
   Genes: HSD17B10 and HADHA and HADH

7. (No1)
   3-oxoheneicosanoyl-CoA [mitochondria] + CoA [mitochondria] + 1.8769e-05 prot_P40939 [extracellular] + 1.8769e-05 prot_P42765 [extracellular] + 1.8769e-05 prot_P55084 [extracellular] => acetyl-CoA [mitochondria] + nonadecanoyl-CoA [mitochondria]
   Genes: HADHA and HADHB and ACAA2

8. (arm)
   FAD + nonadecanoyl-CoA => pmet_HMR_3174  (mitochondria)
   Genes: ACADVL or ACADM or ACAD9

9. (No1)
   6.825e-06 prot_P49748 [extracellular] + pmet_HMR_3174 [mitochondria] => (2E)-nonadecenoyl-CoA [mitochondria] + FADH2 [mitochondria]
   Genes: ACADVL

10. (No1)
   (2E)-nonadecenoyl-CoA [mitochondria] + H2O [mitochondria] + 4.9017e-08 prot_P30084 [extracellular] + 4.9017e-08 prot_P40939 [extracellular] + 4.9017e-08 prot_Q08426 [extracellular] => 3-hydroxynonadecanoyl-CoA [mitochondria]
   Genes: HADHA and EHHADH and ECHS1

11. (No1)
   3-hydroxynonadecanoyl-CoA [mitochondria] + NAD+ [mitochondria] + 1.5288e-07 prot_P40939 [extracellular] + 1.5288e-07 prot_Q16836 [extracellular] + 1.5288e-07 prot_Q99714 [extracellular] => 3-oxononadecanoyl-CoA [mitochondria] + H+ [mitochondria] + NADH [mitochondria]
   Genes: HSD17B10 and HADHA and HADH

12. (No1)
   3-oxononadecanoyl-CoA [mitochondria] + CoA [mitochondria] + 1.8769e-05 prot_P40939 [extracellular] + 1.8769e-05 prot_P42765 [extracellular] + 1.8769e-05 prot_P55084 [extracellular] => acetyl-CoA [mitochondria] + heptadecanoyl-CoA [mitochondria]
   Genes: HADHA and HADHB and ACAA2

13. (arm)
   FAD + heptadecanoyl-CoA => pmet_HMR_3178  (mitochondria)
   Genes: ACADVL or ACADM or ACAD9

14. (No1)
   6.825e-06 prot_P49748 [extracellular] + pmet_HMR_3178 [mitochondria] => (2E)-heptadecenoyl-CoA [mitochondria] + FADH2 [mitochondria]
   Genes: ACADVL

15. (No1)
   (2E)-heptadecenoyl-CoA [mitochondria] + H2O [mitochondria] + 4.9017e-08 prot_P30084 [extracellular] + 4.9017e-08 prot_P40939 [extracellular] + 4.9017e-08 prot_Q08426 [extracellular] => 3-hydroxyheptadecanoyl-CoA [mitochondria]
   Genes: HADHA and EHHADH and ECHS1

16. (No1)
   3-hydroxyheptadecanoyl-CoA [mitochondria] + NAD+ [mitochondria] + 1.5288e-07 prot_P40939 [extracellular] + 1.5288e-07 prot_Q16836 [extracellular] + 1.5288e-07 prot_Q99714 [extracellular] => 3-oxoheptadecanoyl-CoA [mitochondria] + H+ [mitochondria] + NADH [mitochondria]
   Genes: HSD17B10 and HADHA and HADH

17. (No1)
   3-oxoheptadecanoyl-CoA [mitochondria] + CoA [mitochondria] + 1.8769e-05 prot_P40939 [extracellular] + 1.8769e-05 prot_P42765 [extracellular] + 1.8769e-05 prot_P55084 [extracellular] => acetyl-CoA [mitochondria] + pentadecanoyl-CoA [mitochondria]
   Genes: HADHA and HADHB and ACAA2

18. (arm)
   FAD + pentadecanoyl-CoA => pmet_HMR_3182  (mitochondria)
   Genes: ACADVL or ACADM or ACAD9

19. (No1)
   6.825e-06 prot_P49748 [extracellular] + pmet_HMR_3182 [mitochondria] => (2E)-pentadecenoyl-CoA [mitochondria] + FADH2 [mitochondria]
   Genes: ACADVL

20. (No1)
   (2E)-pentadecenoyl-CoA [mitochondria] + H2O [mitochondria] + 4.9017e-08 prot_P30084 [extracellular] + 4.9017e-08 prot_P40939 [extracellular] + 4.9017e-08 prot_Q08426 [extracellular] => 3-hydroxypentadecanoyl-CoA [mitochondria]
   Genes: HADHA and EHHADH and ECHS1

21. (No1)
   3-hydroxypentadecanoyl-CoA [mitochondria] + NAD+ [mitochondria] + 1.5288e-07 prot_P40939 [extracellular] + 1.5288e-07 prot_Q16836 [extracellular] + 1.5288e-07 prot_Q99714 [extracellular] => 3-oxopentadecanoyl-CoA [mitochondria] + H+ [mitochondria] + NADH [mitochondria]
   Genes: HSD17B10 and HADHA and HADH

22. (No1)
   3-oxopentadecanoyl-CoA [mitochondria] + CoA [mitochondria] + 1.8769e-05 prot_P40939 [extracellular] + 1.8769e-05 prot_P42765 [extracellular] + 1.8769e-05 prot_P55084 [extracellular] => acetyl-CoA [mitochondria] + tridecanoyl-CoA [mitochondria]
   Genes: HADHA and HADHB and ACAA2

23. (arm)
   FAD + tridecanoyl-CoA => pmet_HMR_3186  (mitochondria)
   Genes: ACADVL or ACADM or ACAD9

24. (No1)
   6.825e-06 prot_P49748 [extracellular] + pmet_HMR_3186 [mitochondria] => (2E)-tridecenoyl-CoA [mitochondria] + FADH2 [mitochondria]
   Genes: ACADVL

25. (No1)
   (2E)-tridecenoyl-CoA [mitochondria] + H2O [mitochondria] + 4.9017e-08 prot_P30084 [extracellular] + 4.9017e-08 prot_P40939 [extracellular] + 4.9017e-08 prot_Q08426 [extracellular] => 3-hydroxytridecanoyl-CoA [mitochondria]
   Genes: HADHA and EHHADH and ECHS1

26. (No1)
   3-hydroxytridecanoyl-CoA [mitochondria] + NAD+ [mitochondria] + 1.5288e-07 prot_P40939 [extracellular] + 1.5288e-07 prot_Q16836 [extracellular] + 1.5288e-07 prot_Q99714 [extracellular] => 3-oxotridecanoyl-CoA [mitochondria] + H+ [mitochondria] + NADH [mitochondria]
   Genes: HSD17B10 and HADHA and HADH

27. (No1)
   3-oxotridecanoyl-CoA [mitochondria] + CoA [mitochondria] + 1.8769e-05 prot_P40939 [extracellular] + 1.8769e-05 prot_P42765 [extracellular] + 1.8769e-05 prot_P55084 [extracellular] => acetyl-CoA [mitochondria] + undecanoyl-CoA [mitochondria]
   Genes: HADHA and HADHB and ACAA2

28. (arm)
   FAD + undecanoyl-CoA => pmet_HMR_3190  (mitochondria)
   Genes: ACADM or ACAD9

29. (No1)
   1.4468e-05 prot_P11310 [extracellular] + pmet_HMR_3190 [mitochondria] => (2E)-undecenoyl-CoA [mitochondria] + FADH2 [mitochondria]
   Genes: ACADM

30. (No1)
   (2E)-undecenoyl-CoA [mitochondria] + H2O [mitochondria] + 4.9017e-08 prot_P30084 [extracellular] + 4.9017e-08 prot_P40939 [extracellular] + 4.9017e-08 prot_Q08426 [extracellular] => 3-hydroxyundecanoyl-CoA [mitochondria]
   Genes: HADHA and EHHADH and ECHS1

31. (No1)
   3-hydroxyundecanoyl-CoA [mitochondria] + NAD+ [mitochondria] + 1.5288e-07 prot_P40939 [extracellular] + 1.5288e-07 prot_Q16836 [extracellular] + 1.5288e-07 prot_Q99714 [extracellular] => 3-oxoundecanoyl-CoA [mitochondria] + H+ [mitochondria] + NADH [mitochondria]
   Genes: HSD17B10 and HADHA and HADH

32. (No1)
   3-oxoundecanoyl-CoA [mitochondria] + CoA [mitochondria] + 1.8769e-05 prot_P40939 [extracellular] + 1.8769e-05 prot_P42765 [extracellular] + 1.8769e-05 prot_P55084 [extracellular] => acetyl-CoA [mitochondria] + nonanoyl-CoA [mitochondria]
   Genes: HADHA and HADHB and ACAA2

33. (arm)
   FAD + nonanoyl-CoA => pmet_HMR_3194  (mitochondria)
   Genes: ACADM or ACAD9

34. (No1)
   1.4468e-05 prot_P11310 [extracellular] + pmet_HMR_3194 [mitochondria] => (2E)-nonenoyl-CoA [mitochondria] + FADH2 [mitochondria]
   Genes: ACADM

35. (No1)
   (2E)-nonenoyl-CoA [mitochondria] + H2O [mitochondria] + 4.9017e-08 prot_P30084 [extracellular] + 4.9017e-08 prot_P40939 [extracellular] + 4.9017e-08 prot_Q08426 [extracellular] => 3-hydroxynonanoyl-CoA [mitochondria]
   Genes: HADHA and EHHADH and ECHS1

36. (No1)
   3-hydroxynonanoyl-CoA [mitochondria] + NAD+ [mitochondria] + 1.5288e-07 prot_P40939 [extracellular] + 1.5288e-07 prot_Q16836 [extracellular] + 1.5288e-07 prot_Q99714 [extracellular] => 3-oxononanoyl-CoA [mitochondria] + H+ [mitochondria] + NADH [mitochondria]
   Genes: HSD17B10 and HADHA and HADH

37. (No1)
   3-oxononanoyl-CoA [mitochondria] + CoA [mitochondria] + 1.8769e-05 prot_P40939 [extracellular] + 1.8769e-05 prot_P42765 [extracellular] + 1.8769e-05 prot_P55084 [extracellular] => acetyl-CoA [mitochondria] + heptanoyl-CoA [mitochondria]
   Genes: HADHA and HADHB and ACAA2

38. (arm)
   FAD + heptanoyl-CoA => pmet_HMR_3198  (mitochondria)
   Genes: ACADM or ACAD9

39. (No1)
   1.4468e-05 prot_P11310 [extracellular] + pmet_HMR_3198 [mitochondria] => (2E)-heptenoyl-CoA [mitochondria] + FADH2 [mitochondria]
   Genes: ACADM

40. (No1)
   (2E)-heptenoyl-CoA [mitochondria] + H2O [mitochondria] + 4.9017e-08 prot_P30084 [extracellular] + 4.9017e-08 prot_P40939 [extracellular] + 4.9017e-08 prot_Q08426 [extracellular] => 3-hydroxyheptanoyl-CoA [mitochondria]
   Genes: HADHA and EHHADH and ECHS1

41. (No1)
   3-hydroxyheptanoyl-CoA [mitochondria] + NAD+ [mitochondria] + 1.5288e-07 prot_P40939 [extracellular] + 1.5288e-07 prot_Q16836 [extracellular] + 1.5288e-07 prot_Q99714 [extracellular] => 3-oxoheptanoyl-CoA [mitochondria] + H+ [mitochondria] + NADH [mitochondria]
   Genes: HSD17B10 and HADHA and HADH

42. (No1)
   3-oxoheptanoyl-CoA [mitochondria] + CoA [mitochondria] + 1.8769e-05 prot_P40939 [extracellular] + 1.8769e-05 prot_P42765 [extracellular] + 1.8769e-05 prot_P55084 [extracellular] => acetyl-CoA [mitochondria] + pentanoyl-CoA [mitochondria]
   Genes: HADHA and HADHB and ACAA2

43. (No1)
   FAD [mitochondria] + pentanoyl-CoA [mitochondria] + 1.1338e-05 prot_P45954 [extracellular] => (2E)-pentenoyl-CoA [mitochondria] + FADH2 [mitochondria]
   Genes: ACADSB

44. (No1)
   (2E)-pentenoyl-CoA [mitochondria] + H2O [mitochondria] + 4.9017e-08 prot_P30084 [extracellular] + 4.9017e-08 prot_P40939 [extracellular] + 4.9017e-08 prot_Q08426 [extracellular] => 3-hydroxypentanoyl-CoA [mitochondria]
   Genes: HADHA and EHHADH and ECHS1

45. (No1)
   3-hydroxypentanoyl-CoA [mitochondria] + NAD+ [mitochondria] + 1.5288e-07 prot_P40939 [extracellular] + 1.5288e-07 prot_Q16836 [extracellular] + 1.5288e-07 prot_Q99714 [extracellular] => 3-oxopentanoyl-CoA [mitochondria] + H+ [mitochondria] + NADH [mitochondria]
   Genes: HSD17B10 and HADHA and HADH

46. (No1)
   3-oxopentanoyl-CoA [mitochondria] + CoA [mitochondria] + 1.8769e-05 prot_P40939 [extracellular] + 1.8769e-05 prot_P42765 [extracellular] + 1.8769e-05 prot_P55084 [extracellular] => acetyl-CoA [mitochondria] + propanoyl-CoA [mitochondria]
   Genes: HADHA and HADHB and ACAA2

47. (No2)
   2.8637e-08 prot_Q9H845 [extracellular] + pmet_HMR_3198 [mitochondria] => (2E)-heptenoyl-CoA [mitochondria] + FADH2 [mitochondria]
   Genes: ACAD9

48. (No2)
   2.8637e-08 prot_Q9H845 [extracellular] + pmet_HMR_3194 [mitochondria] => (2E)-nonenoyl-CoA [mitochondria] + FADH2 [mitochondria]
   Genes: ACAD9

49. (No2)
   2.8637e-08 prot_Q9H845 [extracellular] + pmet_HMR_3190 [mitochondria] => (2E)-undecenoyl-CoA [mitochondria] + FADH2 [mitochondria]
   Genes: ACAD9

50. (No2)
   1.4468e-05 prot_P11310 [extracellular] + pmet_HMR_3186 [mitochondria] => (2E)-tridecenoyl-CoA [mitochondria] + FADH2 [mitochondria]
   Genes: ACADM

51. (No3)
   2.8637e-08 prot_Q9H845 [extracellular] + pmet_HMR_3186 [mitochondria] => (2E)-tridecenoyl-CoA [mitochondria] + FADH2 [mitochondria]
   Genes: ACAD9

52. (No2)
   1.4468e-05 prot_P11310 [extracellular] + pmet_HMR_3182 [mitochondria] => (2E)-pentadecenoyl-CoA [mitochondria] + FADH2 [mitochondria]
   Genes: ACADM

53. (No3)
   2.8637e-08 prot_Q9H845 [extracellular] + pmet_HMR_3182 [mitochondria] => (2E)-pentadecenoyl-CoA [mitochondria] + FADH2 [mitochondria]
   Genes: ACAD9

54. (No2)
   1.4468e-05 prot_P11310 [extracellular] + pmet_HMR_3178 [mitochondria] => (2E)-heptadecenoyl-CoA [mitochondria] + FADH2 [mitochondria]
   Genes: ACADM

55. (No3)
   2.8637e-08 prot_Q9H845 [extracellular] + pmet_HMR_3178 [mitochondria] => (2E)-heptadecenoyl-CoA [mitochondria] + FADH2 [mitochondria]
   Genes: ACAD9

56. (No2)
   1.4468e-05 prot_P11310 [extracellular] + pmet_HMR_3174 [mitochondria] => (2E)-nonadecenoyl-CoA [mitochondria] + FADH2 [mitochondria]
   Genes: ACADM

57. (No3)
   2.8637e-08 prot_Q9H845 [extracellular] + pmet_HMR_3174 [mitochondria] => (2E)-nonadecenoyl-CoA [mitochondria] + FADH2 [mitochondria]
   Genes: ACAD9

58. (No2)
   1.4468e-05 prot_P11310 [extracellular] + pmet_HMR_3170 [mitochondria] => (2E)-heneicosenoyl-CoA [mitochondria] + FADH2 [mitochondria]
   Genes: ACADM

59. (No3)
   2.8637e-08 prot_Q9H845 [extracellular] + pmet_HMR_3170 [mitochondria] => (2E)-heneicosenoyl-CoA [mitochondria] + FADH2 [mitochondria]
   Genes: ACAD9